Pyrimidine synthesis in Lactobacillus helveticus R0052
Subsystem of AGORA2 Lactobacillus helveticus R0052, a genome-scale metabolic model of Lactobacillus helveticus R0052, version 2.01. It holds 11 reactions and 24 genes.
Reactions are grouped by the subsystem they have in other AGORA2 strains.

reaction | equation | compartment | EC | gene rule | PMID
Carbamoyl-Phosphate Synthase (Glutamine-Hydrolysing) | 2 ATP + L-glutamine + Water + Bicarbonate -> 2 ADP + Carbamoyl phosphate + L-glutamate + 2 proton + hydrogenphosphate | cytoplasm | 6.3.5.5 | 880633.7.1331_1.peg or 880633.7.1332_4.peg or 880633.7.1545_1.peg or 880633.7.1546_1.peg or 880633.7.1547_1.peg or 880633.7.1548_1.peg or 880633.7.1549_1.peg or 880633.7.1550_1.peg or 880633.7.1551_1.peg or 880633.7.1552_4.peg | -
aspartate carbamoyltransferase | L-aspartate + Carbamoyl phosphate -> N-Carbamoyl-L-aspartate + proton + hydrogenphosphate | cytoplasm | 2.1.3.2 | 880633.7.1554_5.peg | -
Dihydroorotase | (S)-dihydroorotate + Water <-> N-Carbamoyl-L-aspartate + proton | cytoplasm | 3.5.2.3 | 880633.7.1553_6.peg | -
CTP Synthase (Glutamine) | ATP + L-glutamine + Water + UTP -> ADP + CTP + L-glutamate + 2 proton + hydrogenphosphate | cytoplasm | 6.3.4.2 | 880633.7.2147_19.peg | -
Fumarate dependent DHORD | (S)-dihydroorotate + Fumarate -> Orotate + Succinate | cytoplasm | 1.3.98.1 | 880633.7.1556_9.peg | -
Orotidine-5-phosphate pyrophosphate phosphoribosyltransferase | Orotate + 5-Phospho-alpha-D-ribose 1-diphosphate -> Orotidine 5-phosphate + Diphosphate | cytoplasm | 2.4.2.10 | 880633.7.1558_13.peg | -
Orotidine-5-Phosphate Decarboxylase | proton + Orotidine 5-phosphate -> Carbon dioxide + UMP | cytoplasm | 4.1.1.23 | 880633.7.1557_14.peg | -
Uridine Kinase (ATP:Uridine) | ATP + Uridine -> ADP + proton + UMP | cytoplasm | 2.7.1.213, 2.7.1.48 | R0052_RS08030 or WP_014919220.1 | -
uridine kinase (GTP:Uridine) | GTP + Uridine -> GDP + proton + UMP | cytoplasm | 2.7.1.48 | R0052_RS08030 or WP_014919220.1 | -
uridine kinase (ITP:Uridine) | ITP(3-) + Uridine -> proton + IDP(3-) + UMP | cytoplasm | 2.7.1.48 | WP_014919220.1 or R0052_RS08030 | -
yUMP synthetase | alpha-D-Ribose 5-phosphate + uracil <-> Water + Pseudouridine 5-phosphate | cytoplasm | 4.2.1.70 | (R0052_RS01610 and R0052_RS04410) or (unknown gene and (AADV52_RS03730 or R0052_RS06045) and unknown gene and R0052_RS04810 and unknown gene and R0052_RS06975) | -